Isoquinoline alkaloid biosynthesis in Staphylococcus aureus (strain USA300 / TCH1516)
Subsystem of Path2Models BMID000000140472, a genome-scale metabolic model of Staphylococcus aureus (strain USA300 / TCH1516). It holds 2 reactions and 2 genes.
The model assigns no subsystems; reactions are grouped by the KEGG pathway of their KEGG reaction, so a group may be only a fragment of its pathway. Arrows are two-way because the pipeline did not curate directions.

reaction | equation | compartment | EC | gene rule | PMID
MNXR32524_i: L-tyrosine:2-oxoglutarate aminotransferase | 2-oxoglutarate + L-tyrosine zwitterion <-> 3-(4-hydroxyphenyl)pyruvate + L-glutamate | intracellular | 2.6.1.1, 2.6.1.5, 2.6.1.57, 2.6.1.9 | USA300HOU_0747 or USA300HOU_2678 | -
MNXR14134_i: L-Tyrosine:oxygen oxidoreductase (deaminating) | H(+) + H2O + dioxygen + L-tyrosine zwitterion <-> H(+) + NH4(+) + 3-(4-hydroxyphenyl)pyruvate + hydrogen peroxide | intracellular | 1.4.3.2 | USA300HOU_0747 or USA300HOU_2678 | -

Genes: USA300HOU_0747, USA300HOU_2678